# Metabolic pathways - Pygoscelis adeliae (Adelie penguin) (part 10 of 12)
KEGG pathway padl01100
Organism: Pygoscelis adeliae (Adelie penguin) (Eukaryotes > Animals > Birds > other Neoaves)
Projected from a reference pathway through KEGG orthologs, so not all of it need apply to this organism.
Only part of this genome's gene assignments is listed here.

Further reactions
* 3,4-Dihydroxymandelaldehyde <=> 3,4-Dihydroxymandelate. 3,4-Dihydroxymandelaldehyde + NADP+ + H2O <=> 3,4-Dihydroxymandelate + NADPH + H+ (R04883, EC 1.2.1.5). Catalysed by aldehyde dehydrogenase (NAD(P)+): 103923776.
* L-Noradrenaline <=> L-Normetanephrine. S-Adenosyl-L-methionine + L-Noradrenaline <=> S-Adenosyl-L-homocysteine + L-Normetanephrine (R02534, EC 2.1.1.6). Catalysed by catechol O-methyltransferase: COMT.
* L-Normetanephrine <=> 3-Methoxy-4-hydroxyphenylglycolaldehyde. L-Normetanephrine + H2O + Oxygen <=> 3-Methoxy-4-hydroxyphenylglycolaldehyde + Ammonia + Hydrogen peroxide (R04893, EC 1.4.3.4). Catalysed by monoamine oxidase: 103912595, 103912610.
* L-Glutamate 5-semialdehyde <=> L-Glutamate. L-Glutamate 5-semialdehyde + NAD+ + H2O <=> L-Glutamate + NADH + H+ (R00245, EC 1.2.1.88). Catalysed by 1-pyrroline-5-carboxylate dehydrogenase: ALDH4A1.
* 3'-Phosphoadenylyl sulfate <=> Adenylyl sulfate. 3'-Phosphoadenylyl sulfate + H2O <=> Adenylyl sulfate + Orthophosphate (R00508, EC 3.1.3.7). Catalysed by 3'(2'), 5'-bisphosphate nucleotidase: BPNT1 (103925031); Golgi-resident PAP phosphatase: BPNT2 (103923697).
* D-Galactose <=> Galactitol. D-Galactose + NADH + H+ <=> Galactitol + NAD+ (R01093, EC 1.1.1.21). Catalysed by aldehyde reductase: 103924353, 103924490, 103924491.
* D-Galactose <=> Galactitol. D-Galactose + NADPH + H+ <=> Galactitol + NADP+ (R01095, EC 1.1.1.21). Catalysed by aldehyde reductase: 103924353, 103924490, 103924491.
* UDP-alpha-D-galactose <=> Lactose. UDP-alpha-D-galactose + D-Glucose <=> UDP + Lactose (R00503, EC 2.4.1.22). Catalysed by beta-1,4-galactosyltransferase 1: B4GALT1.
* Lactose <=> alpha-D-Glucose + D-Galactose. Lactose + H2O <=> alpha-D-Glucose + D-Galactose (R01678, EC 3.2.1.108, 3.2.1.23). Catalysed by lactase-phlorizin hydrolase: LCT (103912627); beta-galactosidase: GLB1.
* Raffinose <=> Sucrose. Raffinose + H2O <=> D-Galactose + Sucrose (R01103, EC 3.2.1.22). Catalysed by alpha-galactosidase: GLA (103923327).
* Melibiose <=> D-Glucose. Melibiose + H2O <=> D-Galactose + D-Glucose (R01101, EC 3.2.1.22). Catalysed by alpha-galactosidase: GLA.
* D-Gal alpha 1->6D-Gal alpha 1->6D-Glucose <=> D-Galactose. D-Gal alpha 1->6D-Gal alpha 1->6D-Glucose + H2O <=> D-Galactose + Melibiose (R05549, EC 3.2.1.22). Catalysed by alpha-galactosidase: GLA.
* Raffinose <=> Stachyose. Stachyose + H2O <=> Raffinose + D-Galactose (R03634, EC 3.2.1.22). Catalysed by alpha-galactosidase: GLA.
* 1-Alkyl-2-acylglycerol <=> 1-Alkyl-2-acylglycerophosphoethanolamine. CDP-ethanolamine + 1-Alkyl-2-acylglycerol <=> CMP + 1-Alkyl-2-acylglycerophosphoethanolamine (R06364, EC 2.7.8.1). Catalysed by ethanolaminephosphotransferase: 103923143, SELENOI; choline/ethanolamine phosphotransferase: CEPT1.
* sn-Glycerol 3-phosphate <=> Glycerone phosphate. sn-Glycerol 3-phosphate + NAD+ <=> Glycerone phosphate + NADH + H+ (R00842, EC 1.1.1.8). Catalysed by glycerol-3-phosphate dehydrogenase (NAD+): GPD1 (103914601), GPD1L (103917067), 103919593.
* sn-Glycerol 3-phosphate <=> Glycerol. ATP + Glycerol <=> ADP + sn-Glycerol 3-phosphate (R00847, EC 2.7.1.30). Catalysed by glycerol kinase: GK (103925975).
* sn-Glycerol 3-phosphate <=> Glycerone phosphate. sn-Glycerol 3-phosphate + FAD <=> Glycerone phosphate + FADH2 (R00848, EC 1.1.5.3). Catalysed by glycerol-3-phosphate dehydrogenase: GPD2 (103925329).
* Acylglycerone phosphate <=> O-Alkylglycerone phosphate. Acylglycerone phosphate + Long-chain alcohol <=> O-Alkylglycerone phosphate + Long-chain acid anion (R04311, EC 2.5.1.26). Catalysed by alkyldihydroxyacetonephosphate synthase: AGPS (103923993).
* 1-Alkyl-2-acetyl-sn-glycerol <=> 2-Acetyl-1-alkyl-sn-glycero-3-phosphocholine. CDP-choline + 1-Alkyl-2-acetyl-sn-glycerol <=> CMP + 2-Acetyl-1-alkyl-sn-glycero-3-phosphocholine (R04321, EC 2.7.8.2). Catalysed by diacylglycerol cholinephosphotransferase: CHPT1; choline/ethanolamine phosphotransferase: CEPT1.
* 2-Acetyl-1-alkyl-sn-glycero-3-phosphocholine <=> 1-Organyl-2-lyso-sn-glycero-3-phosphocholine. Acetyl-CoA + 1-Organyl-2-lyso-sn-glycero-3-phosphocholine <=> CoA + 2-Acetyl-1-alkyl-sn-glycero-3-phosphocholine (R03437, EC 2.3.1.67). Catalysed by lysophosphatidylcholine acyltransferase / lyso-PAF acetyltransferase: LPCAT2 (103914236), LPCAT1 (103922325).
* 1-Organyl-2-lyso-sn-glycero-3-phosphocholine <=> 1-Radyl-2-acyl-sn-glycero-3-phosphocholine. Acyl-CoA + 1-Organyl-2-lyso-sn-glycero-3-phosphocholine <=> CoA + 1-Radyl-2-acyl-sn-glycero-3-phosphocholine (R03438, EC 2.3.1.23). Catalysed by lysophosphatidylcholine acyltransferase / lyso-PAF acetyltransferase: LPCAT2, LPCAT1.
* 1-Organyl-2-lyso-sn-glycero-3-phosphocholine <=> 1-Radyl-2-acyl-sn-glycero-3-phosphocholine. 1-Radyl-2-acyl-sn-glycero-3-phosphocholine + H2O <=> 1-Organyl-2-lyso-sn-glycero-3-phosphocholine + Carboxylate (R07387, EC 3.1.1.4). Catalysed by secretory phospholipase A2: PLA2G10, 103918002, 103918003, 103918004, PLA2G12B, 103921556, PLA2G1B, PLA2G12A; cytosolic phospholipase A2: PLA2G4F, 103912808, 103912809, 103912844, 103912845, 103912846, 103912848, 103912850, PLA2G4C, PLA2G4A; calcium-independent phospholipase A2: PLA2G6.
* 2-Acetyl-1-alkyl-sn-glycero-3-phosphocholine <=> 1-Organyl-2-lyso-sn-glycero-3-phosphocholine. 2-Acetyl-1-alkyl-sn-glycero-3-phosphocholine + H2O <=> 1-Organyl-2-lyso-sn-glycero-3-phosphocholine + Acetate (R04452, EC 3.1.1.47). Catalysed by platelet-activating factor acetylhydrolase: PLA2G7 (103913202), PAFAH2 (103923751); platelet-activating factor acetylhydrolase IB subunit alpha: PAFAH1B1 (103912524); platelet-activating factor acetylhydrolase IB subunit beta/gamma: PAFAH1B2 (103923986).
* 1,2-Diacyl-sn-glycerol <=> Phosphatidate. ATP + 1,2-Diacyl-sn-glycerol <=> ADP + Phosphatidate (R02240, EC 2.7.1.107). Catalysed by diacylglycerol kinase (ATP): DGKD (103912694), DGKH (103915908), DGKG (103916240), DGKE (103916666), DGKB (103918710), DGKQ (103921072), DGKZ (103921737), DGKK (103923621), DGKI (103924398).
* N-Acetyl-D-glucosamine 6-phosphate <=> D-Glucosamine 6-phosphate. N-Acetyl-D-glucosamine 6-phosphate + H2O <=> D-Glucosamine 6-phosphate + Acetate (R02059, EC 3.5.1.25). Catalysed by N-acetylglucosamine-6-phosphate deacetylase: AMDHD2 (103917136).
* cis-4-Hydroxy-D-proline <=> 1-Pyrroline-4-hydroxy-2-carboxylate. cis-4-Hydroxy-D-proline + Oxygen <=> 1-Pyrroline-4-hydroxy-2-carboxylate + Hydrogen peroxide (R04221, EC 1.4.3.3). Catalysed by D-amino-acid oxidase: DAO.
* 3-(Methylthio)propanoate <=> 1,2-Dihydroxy-5-(methylthio)pent-1-en-3-one. 1,2-Dihydroxy-5-(methylthio)pent-1-en-3-one + Oxygen <=> 3-(Methylthio)propanoate + Formate + CO (R07363, EC 1.13.11.53). Catalysed by 1,2-dihydroxy-3-keto-5-methylthiopentene dioxygenase: ADI1.
* Phytic acid <=> 1-Diphosinositol pentakisphosphate. ATP + Phytic acid <=> ADP + 1-Diphosinositol pentakisphosphate (R05799, EC 2.7.4.24). Catalysed by inositol-hexakisphosphate/diphosphoinositol-pentakisphosphate 1-kinase: PPIP5K1 (103914870), PPIP5K2 (103920861).
* 1-Diphosinositol pentakisphosphate <=> 1D-myo-Inositol 1,5-bis(diphosphate) 2,3,4,6-tetrakisphosphate. ATP + 1-Diphosinositol pentakisphosphate <=> ADP + 1D-myo-Inositol 1,5-bis(diphosphate) 2,3,4,6-tetrakisphosphate (R10548, EC 2.7.4.21). Catalysed by inositol-hexakisphosphate 5-kinase: IP6K2 (103915472), IP6K3 (103919823), IP6K1 (103922949).
* Phytic acid <=> 5-PP-InsP5. ATP + Phytic acid <=> ADP + 5-PP-InsP5 (R09087, EC 2.7.4.21). Catalysed by inositol-hexakisphosphate 5-kinase: IP6K2, IP6K3, IP6K1.
* 5-PP-InsP5 <=> 1D-myo-Inositol 1,5-bis(diphosphate) 2,3,4,6-tetrakisphosphate. ATP + 5-PP-InsP5 <=> ADP + 1D-myo-Inositol 1,5-bis(diphosphate) 2,3,4,6-tetrakisphosphate (R08964, EC 2.7.4.24). Catalysed by inositol-hexakisphosphate/diphosphoinositol-pentakisphosphate 1-kinase: PPIP5K1, PPIP5K2.
* Calcidiol <=> Secalciferol. Calcidiol + 2 Reduced adrenal ferredoxin + 2 H+ + Oxygen <=> Secalciferol + 2 Oxidized adrenal ferredoxin + H2O (R09516, EC 1.14.15.16). Catalysed by vitamin D3 24-hydroxylase: 103919278.
* Calcitriol <=> Calcitetrol. Calcitriol + 2 Reduced adrenal ferredoxin + 2 H+ + Oxygen <=> Calcitetrol + 2 Oxidized adrenal ferredoxin + H2O (R09515, EC 1.14.15.16). Catalysed by vitamin D3 24-hydroxylase: 103919278.
* 1-Acylglycerol <=> 1-Acyl-sn-glycerol 3-phosphate. ATP + 1-Acylglycerol <=> ADP + 1-Acyl-sn-glycerol 3-phosphate (R02757, EC 2.7.1.94). Catalysed by acylglycerol kinase: AGK (103924511).
* 1-Acylglycerol <=> 1,2-Diacyl-sn-glycerol. Acyl-CoA + 1-Acylglycerol <=> CoA + 1,2-Diacyl-sn-glycerol (R03755, EC 2.3.1.22). Catalysed by 2-acylglycerol O-acyltransferase 2: MOGAT2 (103915172); 2-acylglycerol O-acyltransferase 1: MOGAT1 (103917849).
* 1-Acylglycerol <=> 1,2-Diacyl-sn-glycerol. 2,3-Dehydroacyl-CoA + 1-Acylglycerol <=> CoA + 1,2-Diacyl-sn-glycerol (R03756, EC 2.3.1.22). Catalysed by 2-acylglycerol O-acyltransferase 2: MOGAT2; 2-acylglycerol O-acyltransferase 1: MOGAT1.
* Lactosylceramide <=> Globotriaosylceramide. H2O + Globotriaosylceramide <=> D-Galactose + Lactosylceramide (R05961, EC 3.2.1.22). Catalysed by alpha-galactosidase: GLA.
* Globotriaosylceramide <=> Globoside. H2O + Globoside <=> N-Acetyl-D-galactosamine + Globotriaosylceramide (R05963, EC 3.2.1.52). Catalysed by hexosaminidase: HEXA, HEXB.
* Globoside <=> Galactosylgloboside. UDP-D-galactose + Globoside <=> UDP + Galactosylgloboside (R05964, EC 2.4.1.-). Catalysed by beta-1,3-galactosyltransferase 5: B3GALT5.
* Galactosylgloboside <=> Monosialylgalactosylgloboside. CMP-N-acetylneuraminate + Galactosylgloboside <=> CMP + Monosialylgalactosylgloboside (R05967, EC 2.4.3.2). Catalysed by beta-galactoside alpha-2,3-sialyltransferase (sialyltransferase 4A): ST3GAL1.
* Monosialylgalactosylgloboside <=> V3(NeuAc)2-Gb5Cer. Monosialylgalactosylgloboside + CMP-N-acetylneuraminate <=> V3(NeuAc)2-Gb5Cer + CMP (R13175, EC 2.4.3.8). Catalysed by alpha-N-acetylneuraminate alpha-2,8-sialyltransferase (sialyltransferase 8A): ST8SIA1.
* Globoside <=> IV4-alpha-Gal-Gb4Cer. UDP-D-galactose + Globoside <=> UDP + IV4-alpha-Gal-Gb4Cer (R11376, EC 2.4.1.228). Catalysed by lactosylceramide 4-alpha-galactosyltransferase: A4GALT, 103924314.
* IV4-alpha-Gal-Gb4Cer <=> NORint. UDP-N-acetyl-D-galactosamine + IV4-alpha-Gal-Gb4Cer <=> UDP + NORint (R11379, EC 2.4.1.79). Catalysed by galactosylgalactosylglucosylceramide beta-D-acetylgalactosaminyltransferase: B3GALNT1.
* NORint <=> NOR2 antigen. UDP-D-galactose + NORint <=> UDP + NOR2 antigen (R11377, EC 2.4.1.228). Catalysed by lactosylceramide 4-alpha-galactosyltransferase: A4GALT, 103924314.
* GM1 <=> GD1a. CMP-N-acetylneuraminate + GM1 <=> CMP + GD1a (R05942, EC 2.4.3.2). Catalysed by beta-galactoside alpha-2,3-sialyltransferase (sialyltransferase 4A): ST3GAL1.
* GD1a <=> GT1a. CMP-N-acetylneuraminate + GD1a <=> CMP + GT1a (R05943, EC 2.4.3.-). Catalysed by alpha-N-acetyl-neuraminate alpha-2,8-sialyltransferase (sialyltransferase 8E): ST8SIA5.
* GM2 <=> GM1. GM1 + H2O <=> GM2 + D-Galactose (R06010, EC 3.2.1.23). Catalysed by beta-galactosidase: GLB1.
* GM3 <=> GM2. GM2 + H2O <=> GM3 + N-Acetyl-D-galactosamine (R06004, EC 3.2.1.52). Catalysed by hexosaminidase: HEXA, HEXB.
* GD1b <=> GT1b. CMP-N-acetylneuraminate + GD1b <=> CMP + GT1b (R05949, EC 2.4.3.2). Catalysed by beta-galactoside alpha-2,3-sialyltransferase (sialyltransferase 4A): ST3GAL1.
* GT1b <=> GQ1b. CMP-N-acetylneuraminate + GT1b <=> CMP + GQ1b (R05950, EC 2.4.99.-). Catalysed by alpha-N-acetyl-neuraminate alpha-2,8-sialyltransferase (sialyltransferase 8E): ST8SIA5.
* Choline phosphate <=> Choline. Choline phosphate + H2O <=> Choline + Orthophosphate (R06871, EC 3.1.3.75). Catalysed by phosphoethanolamine/phosphocholine phosphatase: PHOSPHO1 (103915194).
* Phosphatidylethanolamine <=> Phosphatidate. Phosphatidylethanolamine + H2O <=> Ethanolamine + Phosphatidate (R02051, EC 3.1.4.4). Catalysed by phospholipase D1/2: PLD1; phospholipase D3/4: PLD3, PLD4.
* Phosphatidylethanolamine <=> Phosphatidylserine. Phosphatidylethanolamine + L-Serine <=> Phosphatidylserine + Ethanolamine (R07376, EC 2.7.8.29). Catalysed by phosphatidylserine synthase 2: PTDSS2 (103925320).
* CDP-diacylglycerol <=> Phosphatidylglycerophosphate. CDP-diacylglycerol + sn-Glycerol 3-phosphate <=> CMP + Phosphatidylglycerophosphate (R01801, EC 2.7.8.5). Catalysed by CDP-diacylglycerol---glycerol-3-phosphate 3-phosphatidyltransferase: PGS1 (103917452).
* CDP-diacylglycerol + Phosphatidylglycerol <=> Cardiolipin. Phosphatidylglycerol + CDP-diacylglycerol <=> Cardiolipin + CMP (R02030, EC 2.7.8.41). Catalysed by cardiolipin synthase (CMP-forming): CRLS1 (103919581).
* D-Glucose 6-phosphate <=> D-Glucose. ATP + D-Glucose <=> ADP + D-Glucose 6-phosphate (R00299, EC 2.7.1.1). Catalysed by hexokinase: HK1, HKDC1, HK3, HK2.
* D-Glucose 6-phosphate <=> D-Glucose. D-Glucose 6-phosphate + H2O <=> D-Glucose + Orthophosphate (R00303, EC 3.1.3.9). Catalysed by glucose-6-phosphatase: G6PC2, G6PC1.
* D-Glucose 6-phosphate <=> D-Fructose 6-phosphate (R00771, EC 5.3.1.9). Catalysed by glucose-6-phosphate isomerase: GPI.
* D-Ornithine <=> 5-Amino-2-oxopentanoic acid. D-Ornithine + H2O + Oxygen <=> 5-Amino-2-oxopentanoic acid + Ammonia + Hydrogen peroxide (R02457, EC 1.4.3.3). Catalysed by D-amino-acid oxidase: DAO.
* Lactosylceramide <=> Glucosylceramide. Lactosylceramide + H2O <=> Glucosylceramide + D-Galactose (R03355, EC 3.2.1.23). Catalysed by beta-galactosidase: GLB1.
* Asialo-GM1 <=> GM1b. CMP-N-acetylneuraminate + Asialo-GM1 <=> CMP + GM1b (R05957, EC 2.4.3.2). Catalysed by beta-galactoside alpha-2,3-sialyltransferase (sialyltransferase 4A): ST3GAL1.
* GM1b <=> GD1c. CMP-N-acetylneuraminate + GM1b <=> CMP + GD1c (R05958). Catalysed by alpha-N-acetyl-neuraminate alpha-2,8-sialyltransferase (sialyltransferase 8E): ST8SIA5.
* Lactosylceramide <=> Lactosylceramide sulfate. 3'-Phosphoadenylyl sulfate + Lactosylceramide <=> Adenosine 3',5'-bisphosphate + Lactosylceramide sulfate (R12960, EC 2.8.2.11). Catalysed by galactosylceramide sulfotransferase: GAL3ST1.
* Lactosylceramide sulfate <=> Gangliotriaosylceramide-II3 sulfate. Gangliotriaosylceramide-II3 sulfate + H2O <=> Lactosylceramide sulfate + N-Acetyl-D-galactosamine (R12963, EC 3.2.1.52). Catalysed by hexosaminidase: HEXA, HEXB.
* Lactosylceramide <=> Lactosylceramide sulfate. Lactosylceramide sulfate + H2O <=> Lactosylceramide + Sulfate (R12961, EC 3.1.6.8). Catalysed by arylsulfatase A: ARSA.
* Glutathione <=> Cys-Gly. Glutathione + H2O <=> Cys-Gly + L-Glutamate (R00494, EC 3.4.19.13). Catalysed by gamma-glutamyltranspeptidase / glutathione hydrolase: GGT7 (103921384); gamma-glutamyltranspeptidase / glutathione hydrolase / leukotriene-C4 hydrolase: GGT5 (103922612), GGT1 (103922613).
* Cys-Gly <=> Glycine + L-Cysteine. Cys-Gly + H2O <=> L-Cysteine + Glycine (R00899, EC 3.4.11.1, 3.4.11.2). Catalysed by aminopeptidase N: ANPEP (103914790); cytosol aminopeptidase: LAP3 (103917018).
* Glutathione <=> (5-L-Glutamyl)-L-amino acid. Glutathione + L-Amino acid <=> Cys-Gly + (5-L-Glutamyl)-L-amino acid (R01262, EC 2.3.2.2). Catalysed by gamma-glutamyltranspeptidase / glutathione hydrolase: GGT7; gamma-glutamyltranspeptidase / glutathione hydrolase / leukotriene-C4 hydrolase: GGT5, GGT1.
* (5-L-Glutamyl)-L-amino acid <=> 5-Oxoproline. (5-L-Glutamyl)-L-amino acid <=> 5-Oxoproline + L-Amino acid (R03749, EC 4.3.2.9). Catalysed by gamma-glutamylcyclotransferase: GGCT.
* Glutathione <=> R-S-Glutathione. RX + Glutathione <=> Halide + R-S-Glutathione (R03522, EC 2.5.1.18). Catalysed by glutathione S-transferase: MGST3 (103914018), GSTO1 (103920669), MGST2 (103920973), 103922606, 103922673, MGST1 (103924346), 103924630, 103924631, 103924632, 103924635; prostaglandin-H2 D-isomerase / glutathione transferase: HPGDS (103921746); glutathione S-transferase kappa 1: GSTK1 (103921847); glutathione transferase: LANCL1 (103921646).
* R-S-Glutathione <=> R-S-Cysteinylglycine. R-S-Glutathione + H2O <=> R-S-Cysteinylglycine + L-Glutamate (R03916, EC 2.3.2.2). Catalysed by gamma-glutamyltranspeptidase / glutathione hydrolase: GGT7; gamma-glutamyltranspeptidase / glutathione hydrolase / leukotriene-C4 hydrolase: GGT5, GGT1.
* R-S-Cysteinylglycine <=> S-Substituted L-cysteine. R-S-Cysteinylglycine + H2O <=> S-Substituted L-cysteine + Glycine (R04951, EC 3.4.11.1, 3.4.11.2). Catalysed by aminopeptidase N: ANPEP; cytosol aminopeptidase: LAP3.
* Glutathione disulfide <=> Glutathione. 2 Glutathione + NADP+ <=> Glutathione disulfide + NADPH + H+ (R00115, EC 1.8.1.7). Catalysed by glutathione reductase (NADPH): GSR (103913385).
* Glutathione <=> 5-Oxoproline + Cys-Gly. Glutathione <=> Cys-Gly + 5-Oxoproline (R11861, EC 4.3.2.7). Catalysed by glutathione-specific gamma-glutamylcyclotransferase: CHAC1 (103912859), CHAC2 (103913151).
* Glutathione disulfide <=> Glutathione. Hydrogen peroxide + 2 Glutathione <=> Glutathione disulfide + 2 H2O (R00274, EC 1.11.1.9). Catalysed by glutathione peroxidase: GPX7 (103913671), GPX8 (103919431).
* Glutathione disulfide <=> Glutathione. Insulin + 2 Glutathione <=> Reduced insulin + Glutathione disulfide (R02824, EC 1.8.4.2). Catalysed by protein-disulfide reductase (glutathione): TXNDC12 (103913670).
* Glutathione disulfide <=> Glutathione. Lipid hydroperoxide + 2 Glutathione <=> Lipid + Glutathione disulfide + 2 H2O (R03167, EC 1.11.1.12). Catalysed by phospholipid-hydroperoxide glutathione peroxidase: GPX4 (103922946).
* Glutathione disulfide <=> Glutathione. Protein dithiol + Glutathione disulfide <=> Protein disulfide + 2 Glutathione (R03915, EC 1.8.4.2). Catalysed by protein-disulfide reductase (glutathione): TXNDC12.
* Glutathione disulfide <=> Glutathione. 2 Glutathione + ROOH <=> Glutathione disulfide + H2O + ROH (R12578, EC 1.11.1.27). Catalysed by peroxiredoxin 6: PRDX6.
* Lc4Cer <=> 3'-isoLM1. CMP-N-acetylneuraminate + Lc4Cer <=> CMP + 3'-isoLM1 (R06153, EC 2.4.3.6). Catalysed by N-acetyllactosaminide alpha-2,3-sialyltransferase (sialyltransferase 6): ST3GAL3 (103924072).
* 3'-isoLM1 <=> Fuc-3'-isoLM1. GDP-L-fucose + 3'-isoLM1 <=> GDP + Fuc-3'-isoLM1 (R06165, EC 2.4.1.65). Catalysed by galactoside 3(4)-fucosyltransferase 3: 103916323.
* IV2Fuc-Lc4Cer <=> IV2Fuc,III4Fuc-Lc4Cer. GDP-L-fucose + IV2Fuc-Lc4Cer <=> GDP + IV2Fuc,III4Fuc-Lc4Cer (R06163, EC 2.4.1.65). Catalysed by galactoside 3(4)-fucosyltransferase 3: 103916323.
* IV2Fuc-Lc4Cer <=> Type IB glycolipid. UDP-D-galactose + IV2Fuc-Lc4Cer <=> UDP + Type IB glycolipid (R06168, EC 2.4.1.37). Catalysed by histo-blood group ABO system transferase: 103917374.
* Type IB glycolipid <=> BLeb glycolipid. GDP-L-fucose + Type IB glycolipid <=> GDP + BLeb glycolipid (R06164, EC 2.4.1.65). Catalysed by galactoside 3(4)-fucosyltransferase 3: 103916323.
* Paragloboside <=> nLc5Cer. UDP-N-acetyl-D-glucosamine + Paragloboside <=> UDP + nLc5Cer (R05975, EC 2.4.1.149). Catalysed by N-acetyllactosaminide beta-1,3-N-acetylglucosaminyltransferase: B3GNT2 (103919575); beta-1,3-N-acetylglucosaminyltransferase 4: B3GNT4 (103914568).
* nLc5Cer <=> nLc6Cer. UDP-D-galactose + nLc5Cer <=> UDP + nLc6Cer (R06033, EC 2.4.1.-). Catalysed by beta-1,4-galactosyltransferase 1: B4GALT1; beta-1,4-galactosyltransferase 3: B4GALT3; beta-1,4-galactosyltransferase 4: B4GALT4.
* nLc6Cer <=> (Gal)3 (Glc)1 (GlcNAc)3 (Cer)1. UDP-N-acetyl-D-glucosamine + nLc6Cer <=> UDP + G00077 (R06189, EC 2.4.1.150). Catalysed by N-acetyllactosaminide beta-1,6-N-acetylglucosaminyltransferase: GCNT2 (103919086).
* Type II B antigen <=> III3,IV2Fuca,IV3Gala-nLc4-Cer. Type II B antigen + GDP-L-fucose <=> III3,IV2Fuca,IV3Gala-nLc4-Cer + GDP (R13174, EC 2.4.1.65). Catalysed by galactoside 3(4)-fucosyltransferase 3: 103916323.
* IV2Fuc-nLc4Cer <=> Type II B antigen. UDP-D-galactose + IV2Fuc-nLc4Cer <=> UDP + Type II B antigen (R06029, EC 2.4.1.37). Catalysed by histo-blood group ABO system transferase: 103917374.
* IV2Fuc-nLc4Cer <=> III3,IV2Fuc-nLc4Cer. GDP-L-fucose + IV2Fuc-nLc4Cer <=> GDP + III3,IV2Fuc-nLc4Cer (R06095, EC 2.4.1.152, 2.4.1.65, 2.4.1.-). Catalysed by galactoside 3(4)-fucosyltransferase 3: 103916323; 4-galactosyl-N-acetylglucosaminide 3-alpha-L-fucosyltransferase: FUT9 (103913625); galactoside alpha-1,3-fucosyltransferase 4: FUT4 (103926064).
* Paragloboside <=> III3Fuc-nLc4Cer. GDP-L-fucose + Paragloboside <=> GDP + III3Fuc-nLc4Cer (R06025, EC 2.4.1.152, 2.4.1.65, 2.4.1.-). Catalysed by galactoside 3(4)-fucosyltransferase 3: 103916323; 4-galactosyl-N-acetylglucosaminide 3-alpha-L-fucosyltransferase: FUT9; galactoside alpha-1,3-fucosyltransferase 4: FUT4.
* Paragloboside <=> IV4Gala-nLc4-Cer. UDP-D-galactose + Paragloboside <=> UDP + IV4Gala-nLc4-Cer (R11375, EC 2.4.1.228). Catalysed by lactosylceramide 4-alpha-galactosyltransferase: A4GALT, 103924314.
* Paragloboside <=> PX2. UDP-N-acetyl-D-galactosamine + Paragloboside <=> UDP + PX2 (R11378, EC 2.4.1.79). Catalysed by galactosylgalactosylglucosylceramide beta-D-acetylgalactosaminyltransferase: B3GALNT1.
* Dolichyl diphosphate <=> Dolichyl phosphate. Dolichyl diphosphate + H2O <=> Dolichyl phosphate + Orthophosphate (R01004, EC 3.6.1.43). Catalysed by dolichyldiphosphatase: DOLPP1 (103915378).
* Peptide <=> L-Proline. Peptide + H2O <=> L-Proline + Peptide (R00135, EC 3.4.11.5). Catalysed by cytosol aminopeptidase: LAP3.
* Pyridoxal <=> Pyridoxal phosphate. Pyridoxal phosphate + H2O <=> Pyridoxal + Orthophosphate (R00173, EC 3.1.3.74). Catalysed by pyridoxal phosphate phosphatase PHOSPHO2: PHOSPHO2.
* P1,P3-Bis(5'-adenosyl) triphosphate <=> ADP. P1,P3-Bis(5'-adenosyl) triphosphate + H2O <=> ADP + AMP (R00187, EC 3.6.1.29). Catalysed by bis(5'-adenosyl)-triphosphatase: FHIT (103921502); ectonucleotide pyrophosphatase/phosphodiesterase family member 4: ENPP4 (103913208).
* 4-Hydroxy-2-oxoglutarate <=> Glyoxylate. 4-Hydroxy-2-oxoglutarate <=> Pyruvate + Glyoxylate (R00470, EC 4.1.3.16). Catalysed by 4-hydroxy-2-oxoglutarate aldolase: HOGA1.
* L-Asparagine <=> L-Aspartate. L-Asparagine + H2O <=> L-Aspartate + Ammonia (R00485, EC 3.5.1.1). Catalysed by L-asparaginase / beta-aspartyl-peptidase: ASRGL1 (103924604).
* L-Asparagine <=> L-Aspartate. ATP + L-Aspartate + L-Glutamine + H2O <=> AMP + Diphosphate + L-Asparagine + L-Glutamate (R00578, EC 6.3.5.4). Catalysed by asparagine synthase (glutamine-hydrolysing): ASNS (103922366).
* ITP <=> IDP. ITP + H2O <=> IDP + Orthophosphate (R00719, EC 3.6.1.5). Catalysed by apyrase: ENTPD1, ENTPD3, 103921135, 103921141.
* IDP <=> IMP. IDP + H2O <=> IMP + Orthophosphate (R00961, EC 3.6.1.5, 3.6.1.6). Catalysed by apyrase: ENTPD1, ENTPD3, 103921135, 103921141; ectonucleoside triphosphate diphosphohydrolase 5/6: ENTPD5, ENTPD6; soluble calcium-activated nucleotidase 1: CANT1; ectonucleoside triphosphate diphosphohydrolase 4: ENTPD4.
* ITP <=> IMP. ITP + H2O <=> IMP + Diphosphate (R00720, EC 3.6.1.66). Catalysed by XTP/dITP diphosphohydrolase: ITPA.
* ITP <=> IDP. ATP + IDP <=> ADP + ITP (R00722, EC 2.7.4.6). Catalysed by nucleoside-diphosphate kinase: 103916674, 103916675, 103917201, NME7, NME6; adenylate/nucleoside-diphosphate kinase: AK9.
* Ethanol <=> Acetaldehyde. Ethanol + NADP+ <=> Acetaldehyde + NADPH + H+ (R00746, EC 1.1.1.2). Catalysed by alcohol dehydrogenase (NADP+): AKR1A1.
* Ethanol <=> Acetaldehyde. Ethanol + NAD+ <=> Acetaldehyde + NADH + H+ (R00754, EC 1.1.1.1). Catalysed by S-(hydroxymethyl)glutathione dehydrogenase / alcohol dehydrogenase: ADH5; alcohol dehydrogenase 1/7: 103919512.
* D-Sorbitol <=> D-Fructose. D-Sorbitol + NAD+ <=> D-Fructose + NADH + H+ (R00875, EC 1.1.1.14). Catalysed by L-iditol 2-dehydrogenase: SORD.
* P1,P4-Bis(5'-uridyl) tetraphosphate <=> UTP. P1,P4-Bis(5'-uridyl) tetraphosphate + H2O <=> UTP + UMP (R00969, EC 3.6.1.17). Catalysed by bis(5'-nucleosidyl)-tetraphosphatase: NUDT2.
* Dolichyl phosphate D-mannose <=> GDP-mannose + Dolichyl phosphate. GDP-mannose + Dolichyl phosphate <=> GDP + Dolichyl phosphate D-mannose (R01009, EC 2.4.1.83). Catalysed by dolichol-phosphate mannosyltransferase: DPM1 (103919356); dolichol phosphate-mannose biosynthesis regulatory protein: DPM2.
* D-Ribose <=> D-Ribose 5-phosphate. ATP + D-Ribose <=> ADP + D-Ribose 5-phosphate (R01051, EC 2.7.1.15). Catalysed by ribokinase: RBKS (103914305).
* ADP-ribose <=> D-Ribose 5-phosphate. ADP-ribose + H2O <=> AMP + D-Ribose 5-phosphate (R01054, EC 3.6.1.13, 3.6.1.53). Catalysed by manganese-dependent ADP-ribose/CDP-alcohol diphosphatase: ADPRM (103925367); ADP-ribose diphosphatase / 8-oxo-dGDP phosphatase / ADP-D-ribose pyrophosphorylase: NUDT5 (103915005); ADP-ribose diphosphatase: NUDT9 (103919890).
* Histamine <=> L-Histidine. L-Histidine <=> Histamine + CO2 (R01167, EC 4.1.1.22). Catalysed by histidine decarboxylase: HDC (103922735).
* P1,P4-Bis(5'-guanosyl) tetraphosphate <=> GTP. P1,P4-Bis(5'-guanosyl) tetraphosphate + H2O <=> GTP + GMP (R01232, EC 3.6.1.17). Catalysed by bis(5'-nucleosidyl)-tetraphosphatase: NUDT2.
* 2-Oxosuccinamate <=> Oxaloacetate. 2-Oxosuccinamate + H2O <=> Oxaloacetate + Ammonia (R00348, EC 3.5.1.3). Catalysed by omega-amidase: NIT2.
* Acyl-[acyl-carrier protein] <=> trans-2,3-Dehydroacyl-[acyl-carrier protein]. Acyl-[acyl-carrier protein] + NADP+ <=> trans-2,3-Dehydroacyl-[acyl-carrier protein] + NADPH + H+ (R01404, EC 1.3.1.-). Catalysed by fatty acid synthase, animal type: FASN; mitochondrial enoyl-[acyl-carrier protein] reductase / trans-2-enoyl-CoA reductase: MECR.
* D-Xylose <=> Xylitol. Xylitol + NADP+ <=> D-Xylose + NADPH + H+ (R01431, EC 1.1.1.21). Catalysed by aldehyde reductase: 103924353, 103924490, 103924491.
* Cob(I)alamin <=> Cobamide coenzyme. ATP + Cob(I)alamin <=> Triphosphate + Cobamide coenzyme (R01492, EC 2.5.1.17). Catalysed by cob(I)alamin adenosyltransferase: MMAB.
* Deoxycytidine <=> dCMP. dCMP + H2O <=> Deoxycytidine + Orthophosphate (R01664, EC 3.1.3.5, 3.1.3.89). Catalysed by 5'-nucleotidase: 103915536, NT5C, NT5M, NT5C2, 103920686, NT5C1A; 5'-deoxynucleotidase: HDDC2; 5'-nucleotidase: NT5E.
* Deoxycytidine <=> dCMP. ATP + Deoxycytidine <=> ADP + dCMP (R01666, EC 2.7.1.74). Catalysed by deoxycitidine/deoxyadenosine/deoxyguanosine kinase: 103915830, DCK.
* Butanoic acid <=> Butanoyl-CoA. ATP + Butanoic acid + CoA <=> AMP + Diphosphate + Butanoyl-CoA (R01176, EC 6.2.1.2). Catalysed by medium-chain acyl-CoA synthetase: 103917597, 103917598.
* Pyridoxal <=> 4-Pyridoxate. Pyridoxal + Oxygen + H2O <=> 4-Pyridoxate + Hydrogen peroxide (R01709, EC 1.2.3.1). Catalysed by aldehyde oxidase: AOX1.
* (R)-S-Lactoylglutathione <=> (R)-Lactate. (R)-S-Lactoylglutathione + H2O <=> Glutathione + (R)-Lactate (R01736, EC 3.1.2.6). Catalysed by hydroxyacylglutathione hydrolase: HAGH (103921416).
* D-Sorbitol <=> alpha-D-Glucose. D-Sorbitol + NADP+ <=> alpha-D-Glucose + NADPH + H+ (R01787, EC 1.1.1.21). Catalysed by aldehyde reductase: 103924353, 103924490, 103924491.
* Sedoheptulose <=> Sedoheptulose 7-phosphate. ATP + Sedoheptulose <=> ADP + Sedoheptulose 7-phosphate (R01844, EC 2.7.1.14). Catalysed by sedoheptulokinase: 103920786.
* D-Glucosamine <=> D-Glucosamine 6-phosphate. ATP + D-Glucosamine <=> ADP + D-Glucosamine 6-phosphate (R01961, EC 2.7.1.1). Catalysed by hexokinase: HK1, HKDC1, HK3, HK2.
* Imidazole-4-acetaldehyde <=> Imidazole-4-acetate. Imidazole-4-acetaldehyde + NAD+ + H2O <=> Imidazole-4-acetate + NADH + H+ (R04065, EC 1.2.1.3). Catalysed by aldehyde dehydrogenase (NAD+): 103913706, ALDH2; aldehyde dehydrogenase family 9 member A1: ALDH9A1; aldehyde dehydrogenase family 7 member A1: ALDH7A1.
* Histamine <=> N-Methylhistamine. S-Adenosyl-L-methionine + Histamine <=> S-Adenosyl-L-homocysteine + N-Methylhistamine (R02155, EC 2.1.1.8). Catalysed by histamine N-methyltransferase: 103912632.
* N-Methylhistamine <=> Methylimidazole acetaldehyde. N-Methylhistamine + H2O + Oxygen <=> Methylimidazole acetaldehyde + Ammonia + Hydrogen peroxide (R04674, EC 1.4.3.4). Catalysed by monoamine oxidase: 103912595, 103912610.
* Methylimidazole acetaldehyde <=> Methylimidazoleacetic acid. Methylimidazole acetaldehyde + NAD+ + H2O <=> Methylimidazoleacetic acid + NADH + H+ (R04996, EC 1.2.1.5). Catalysed by aldehyde dehydrogenase (NAD(P)+): 103923776.
* 5alpha-Pregnane-3,20-dione <=> Progesterone. 5alpha-Pregnane-3,20-dione + NADP+ <=> Progesterone + NADPH + H+ (R02208, EC 1.3.1.22). Catalysed by 3-oxo-5-alpha-steroid 4-dehydrogenase 1: SRD5A1; 3-oxo-5-alpha-steroid 4-dehydrogenase 2: SRD5A2; 3-oxo-5-alpha-steroid 4-dehydrogenase 3 / polyprenol reductase: SRD5A3.
* Prostaglandin H2 <=> Prostaglandin G2. Prostaglandin H2 + Acceptor + H2O <=> Prostaglandin G2 + Reduced acceptor (R00073, EC 1.14.99.1). Catalysed by prostaglandin-endoperoxide synthase 1: PTGS1 (103923309); prostaglandin-endoperoxide synthase 2: PTGS2 (103922182).
* Prostaglandin G2 <=> Arachidonate. Arachidonate + 2 Oxygen <=> Prostaglandin G2 (R01590, EC 1.14.99.1). Catalysed by prostaglandin-endoperoxide synthase 1: PTGS1; prostaglandin-endoperoxide synthase 2: PTGS2.
* Arachidonate <=> Phosphatidylcholine. Phosphatidylcholine + H2O <=> 1-Acyl-sn-glycero-3-phosphocholine + Arachidonate (R01317, EC 3.1.1.4). Catalysed by secretory phospholipase A2: PLA2G10, 103918002, 103918003, 103918004, PLA2G12B, 103921556, PLA2G1B, PLA2G12A; cytosolic phospholipase A2: PLA2G4F, 103912808, 103912809, 103912844, 103912845, 103912846, 103912848, 103912850, PLA2G4C, PLA2G4A; calcium-independent phospholipase A2: PLA2G6.
* Arachidonate <=> 14,15-EET. Arachidonate + Oxygen + NADPH + H+ <=> 14,15-EET + NADP+ + H2O (R07048, EC 1.14.14.1). Catalysed by cytochrome P450 family 2 subfamily C: 103915567, 103918695; cytochrome P450 family 2 subfamily J: 103913325, 103913366.
* Arachidonate <=> 11,12-EET. Arachidonate + Oxygen + NADPH + H+ <=> 11,12-EET + NADP+ + H2O (R07050, EC 1.14.14.1). Catalysed by cytochrome P450 family 2 subfamily C: 103915567, 103918695; cytochrome P450 family 2 subfamily J: 103913325, 103913366.
